AGORA2 Escherichia coli O104 H4 str 11 03439: Butanoate metabolism
Organism: Escherichia coli O104 H4 str 11 03439
9 reactions and 8 genes.

1. (S)-3-Hydroxybutanoyl-coa[c] 3-epimerase, EC 5.1.2.3
   (S)-3-hydroxybutanoyl-CoA(4-) <-> (R)-3-hydroxybutanoyl-CoA(4-)  (cytosol)
   Genes: (BAE62_RS24075 or BAE62_RS05685) or (BAE62_RS24075 or BAE62_RS05685)

2. Acetyl-CoA:acetoacetyl-CoA transferase, reversible, EC 2.8.3.8
   Acetoacetyl-CoA + Acetate <-> Acetoacetate + Acetyl-CoA  (cytosol)
   Genes: BAE62_RS17100 and BAE62_RS17100

3. (R)-3-Hydroxybutanoate:NAD+ oxidoreductase, EC 1.1.1.30
   (R)-3-hydroxybutyrate + Nicotinamide adenine dinucleotide <-> Acetoacetate + proton + Nicotinamide adenine dinucleotide - reduced  (cytosol)
   Genes: BAE62_RS26100

4. Acetyl-CoA:butyrate-CoA transferase, reversible, EC 2.8.3.8
   Acetate + Butanoyl-CoA <-> Acetyl-CoA + Butyrate  (cytosol)
   Genes: BAE62_RS17100 and BAE62_RS17100

5. glutaryl-CoA dehydrogenase, EC 1.3.8.6
   Flavin adenine dinucleotide oxidized + glutaryl-CoA(5-) + proton -> crotonoyl-CoA(4-) + Carbon dioxide + Flavin adenine dinucleotide reduced  (cytosol)

6. acyl-CoA dehydrogenase (butanoyl-CoA), EC 1.3.8.1
   crotonoyl-CoA(4-) + proton + Nicotinamide adenine dinucleotide - reduced <-> Butanoyl-CoA + Nicotinamide adenine dinucleotide  (cytosol)
   Genes: BAE62_RS11215

7. malate decarboxylating oxidoreductase (decarboxylating), EC 1.1.1.83
   D-Malate + Nicotinamide adenine dinucleotide -> Carbon dioxide + Nicotinamide adenine dinucleotide - reduced + Pyruvate  (cytosol)
   Genes: BAE62_RS17935 and BAE62_RS17935

8. succinate-semialdehyde dehydrogenase (NAD), reversible, EC 1.2.1.16, 1.2.1.24
   Water + Nicotinamide adenine dinucleotide + Succinic semialdehyde <-> 2 proton + Nicotinamide adenine dinucleotide - reduced + Succinate  (cytosol)
   Genes: BAE62_RS15990

9. succinate-semialdehyde dehydrogenase (NADP), reversible, EC 1.2.1.16
   Water + Nicotinamide adenine dinucleotide phosphate + Succinic semialdehyde <-> 2 proton + Nicotinamide adenine dinucleotide phosphate - reduced + Succinate  (cytosol)
   Genes: BAE62_RS25700